1712665.0 (lanl/friendlyNets): Cysteine and methionine metabolism
Organism: Agathobacter ruminis
17 reactions and 20 genes.
The model file names no subsystems; reactions are grouped by the subsystem or pathway that their identifiers have in BiGG, VMH, KEGG or MetaCyc, so a group may be only a fragment of its pathway.

- Acetyl-CoA + L-Serine => CoA + O-Acetyl-L-serine in the cytosol. acetyl-CoA:L-serine O-acetyltransferase (EC 2.3.1.30), encoded by WP_099385432.1.
- H2S + O-Acetyl-L-serine => Acetate + L-Cysteine in the cytosol. O3-acetyl-L-serine:hydrogen-sulfide 2-amino-2-carboxyethyltransferase (EC 2.5.1.47, 2.5.1.65), encoded by WP_099386355.1 or WP_099386838.1.
- H2O + L-Cysteine => NH3 + Pyruvate + H+ + H2S in the cytosol. L-Cysteine hydrogen-sulfide-lyase (deaminating; pyruvate-forming) (EC 4.1.99.1, 4.4.1.1, 4.4.1.28), encoded by WP_031542259.1.
- O-Succinyl-L-homoserine + H2S => Succinate + Homocysteine in the cytosol. O4-succinyl-L-homoserine:hydrogen sulfide S-(3-amino-3-carboxypropyl)transferase (EC 2.5.1.-, 2.5.1.48), encoded by WP_099385876.1 or WP_099385637.1 or WP_099386909.1.
- L-Cysteine + O-Succinyl-L-homoserine <=> Succinate + H+ + (2R)-2-azaniumyl-4-{[(2R)-2-azaniumyl-2-carboxylatoethyl]sulfanyl}butanoate in the cytosol. O-Succinyl-L-homoserine succinate-lyase (adding cysteine) (EC 2.5.1.48, 4.2.99.9), encoded by WP_099385876.1 or WP_099385637.1 or WP_099386909.1.
- Homocysteine + 5-Methyltetrahydropteroyltri-L-glutamate <=> L-Methionine + Tetrahydropteroyltri-L-glutamate in the cytosol. 5-Methyltetrahydropteroyltri-L-glutamate:L-homocysteine S-methyltransferase (EC 2.1.1.14), encoded by WP_099385142.1.
- H2O + ATP + L-Methionine => Phosphate + PPi + S-Adenosyl-L-methionine + H+ in the cytosol. ATP:L-methionine S-adenosyltransferase (EC 2.5.1.6), encoded by WP_031543685.1.
- H2O + L-Methionine + trdox <=> L-Methionine S-oxide + trdrd in the cytosol. L-methionine:oxidized-thioredoxin S-oxidoreductase (EC 1.8.4.13, 1.8.4.14), encoded by WP_099385824.1 or WP_099385709.1.
- O-Acetyl-L-homoserine + H2S2O3 + trdrd => Acetate + H+ + Sulfite + Homocysteine + trdox in the cytosol. O-acetyl-L-homoserine acetate-lyase (L-homocysteine forming), encoded by WP_099385876.1 or WP_099385637.1 or WP_099386909.1.
- Homocysteine + 5-Methyltetrahydrofolate <=> L-Methionine + Tetrahydrofolate in the cytosol. 5-Methyltetrahydrofolate:L-homocysteine S-methyltransferase (EC 2.1.1.13), encoded by WP_099387011.1 or WP_099387012.1.
- H2S + O-Acetyl-L-homoserine => Acetate + Homocysteine in the cytosol. O-acetyl-L-homoserine:hydrogen sulfide S-(3-amino-3-carboxypropyl)transferase (EC 2.5.1.49, 4.2.99.10), encoded by WP_099385876.1 or WP_099385637.1 or WP_099386909.1.
- 2-Oxoglutarate + L-Cysteine <=> Mercaptopyruvate + L-Glutamate in the cytosol. L-Cysteine:2-oxoglutarate aminotransferase (EC 2.6.1.1, 2.6.1.3), encoded by WP_099385839.1 or WP_099386880.1.
- H2O + S-Adenosyl-homocysteine <=> Adenine + S-Ribosylhomocysteine in the cytosol. S-Adenosyl-L-homocysteine homocysteinylribohydrolase (EC 3.2.2.9), encoded by WP_099385566.1 or WP_099386783.1.
- 5-Methylthioadenosine + H2O <=> Adenine + 5-Methylthio-D-ribose in the cytosol. Methylthioadenosine methylthioribohydrolase (EC 3.2.2.16, 3.2.2.9), encoded by (WP_099385566.1 or WP_099386783.1) and (WP_099385566.1 or WP_099386783.1).
- S-Adenosylmethioninamine + Putrescine => H+ + 5-Methylthioadenosine + Spermidine in the cytosol. S-Adenosylmethioninamine:putrescine 3-aminopropyltransferase (EC 2.5.1.16), encoded by WP_099385957.1 or WP_031543979.1.
- Succinyl-CoA + L-Homoserine => CoA + O-Succinyl-L-homoserine in the cytosol. Succinyl-CoA:L-homoserine O-succinyltransferase (EC 2.3.1.46), encoded by WP_099386010.1.
- H2O + S-Adenosyl-homocysteine => Homocysteine + Adenosine in the cytosol. S-Adenosyl-L-homocysteine hydrolase (EC 3.3.1.1), no gene assigned.

Genes: WP_099385432.1, WP_099385566.1, WP_099386783.1, WP_099386355.1, WP_099386838.1, WP_099385876.1, WP_099385637.1, WP_099386909.1, WP_099385142.1, WP_031542259.1, WP_031543685.1, WP_099385839.1, WP_099386880.1, WP_099385824.1, WP_099385709.1, WP_099387011.1, WP_099387012.1, WP_099385957.1, WP_031543979.1, WP_099386010.1